Sulfur metabolism in Fusobacterium necrophorum subsp funduliforme ATCC 51357
Subsystem of EMBL GEMs Fusobacterium necrophorum subsp funduliforme ATCC 51357, a genome-scale metabolic model of Fusobacterium necrophorum subsp funduliforme ATCC 51357. It holds 3 reactions.
The model file names no subsystems; reactions are grouped by the subsystem or pathway that their identifiers have in BiGG, VMH, KEGG or MetaCyc, so a group may be only a fragment of its pathway.

reaction | equation | compartment | EC | gene rule | PMID
FDMOtau: FMNH2 dependent monooxygenase | Reduced FMN + O2 + Taurine -> Aminoacetaldehyde + FMN + H+ + H2O + Sulfite | cytosol | - | - | -
ALDD31: Aminoacetaldehyde oxidation | Aminoacetaldehyde + H2O + NAD+ -> Glycine + 2 H+ + NADH | cytosol | - | - | -
PAPSSH | H2O + 3'-Phosphoadenylyl sulfate -> 2 H+ + Adenosine 3',5'-bisphosphate + Sulfate | cytosol | 3.6.2.2 | - | -